metaCycRxns (SysBioChalmers/RAVEN): mycinamicin biosynthesis
Organism: an organism or community that the file does not name
9 reactions.

1. RXN-15055
   5 D-methylmalonyl-CoA + 3 Malonyl-CoA + 7 NADPH + 15 H+ → 8 CO2 + 8 CoA + Protomycinolide IV + 7 NADP + 4 H2O

2. RXN-15054
   dTDP-alpha-D-desosamine + Protomycinolide IV → Mycinamicin VIII + H+ + dTDP

3. RXN-15053
   Mycinamicin VIII + NADPH + O2 + H+ → Mycinamicin VII + NADP + H2O

4. RXN-15052
   dTDP-6-deoxy-D-allose + Mycinamicin VII → Mycinamicin VI + H+ + dTDP
   Evidence: PMID 12583909

5. MycE (RXN-12801), EC 2.1.1.238
   Mycinamicin VI + S-Adenosyl-L-methionine → S-Adenosyl-homocysteine + Mycinamicin III + H+

6. MycF (RXN-12800), EC 2.1.1.237
   Mycinamicin III + S-Adenosyl-L-methionine → S-Adenosyl-homocysteine + Mycinamicin IV + H+

7. RXN-15057
   Mycinamicin IV + NADPH + O2 + H+ → mycinamicin I + NADP + H2O
   Evidence: PMID 22547618

8. RXN-15049
   Mycinamicin IV + NADPH + O2 + H+ → Mycinamicin V + NADP + H2O
   Evidence: PMID 7808395

9. RXN-15050
   Mycinamicin V + NADPH + O2 + H+ → Mycinamicin II + NADP + H2O
   Evidence: PMID 7808395